One subsystem of I46 (AGStecher/OMM12-Resource), a genome-scale metabolic model of [Clostridium] innocuum: 15 reactions.

1. Butanoate:CoA ligase (AMP-forming), EC 6.2.1.2
   ATP + CoA + Butyrate → PPi + H+ + AMP + Butyryl-CoA  (cytosol)

2. Palmitoyl-CoA hydrolase, EC 3.1.2.2
   H2O + Palmitoyl-CoA → H+ + CoA + Palmitate  (cytosol)

3. decanoyl-CoA hydrolase, EC 3.1.2.2
   H2O + Decanoyl-CoA → H+ + CoA + Decanoate  (cytosol)

4. lauroyl-CoA hydrolase, EC 3.1.2.2
   H2O + Lauroyl-CoA → H+ + CoA + ddca  (cytosol)

5. myristoyl-CoA hydrolase, EC 3.1.2.2
   H2O + Myristoyl-CoA → H+ + CoA + Myristic acid  (cytosol)

6. Stearoyl-CoA hydrolase, EC 3.1.2.2
   H2O + strcoa → H+ + CoA + ocdca  (cytosol)

7. Icosanoyl-CoA hydrolase, EC 3.1.2.2
   H2O + Icosanoyl-CoA → 2 H+ + CoA + Arachidic acid  (cytosol)

8. Oleoyl-CoA hydrolase, EC 3.1.2.2
   H2O + Oleoyl-CoA → H+ + CoA + Oleate  (cytosol)

9. Linoleoyl-CoA hydrolase, EC 3.1.2.2
   H2O + Linoleoyl-CoA → 2 H+ + CoA + Linoleate  (cytosol)

10. rxn11713, EC 3.1.2.2
   H2O + alpha-Linolenoyl-CoA → 2 H+ + CoA + Linolenate  (cytosol)

11. rxn11714, EC 3.1.2.2
   H2O + (5Z,8Z,11Z,14Z,17Z)-Icosapentaenoyl-CoA → 2 H+ + CoA + Eicosapentaenoic acid  (cytosol)

12. rxn11715, EC 3.1.2.2
   H2O + (4Z,7Z,10Z,13Z,16Z,19Z)-Docosahexaenoyl-CoA → 2 H+ + CoA + Docosahexaenoic acid  (cytosol)

13. rxn11716, EC 3.1.2.2
   H2O + gamma-Linolenoyl-CoA → 2 H+ + CoA + Gamolenic acid  (cytosol)

14. rxn11717, EC 3.1.2.2
   H2O + 8,11,14-Icosatrienoyl-CoA → 2 H+ + CoA + 8,11,14-Icosatrienoate  (cytosol)

15. rxn11718, EC 3.1.2.2
   H2O + Arachidonyl-CoA → 2 H+ + CoA + Arachidonate  (cytosol)

Subsystem: stearate biosynthesis I (animals and fungi)